Amino sugar and nucleotide sugar metabolism in Coprobacter fastidiosus (metagenomic species pangenome msp_0139)
Subsystem of Gut microbiome atlas model msp_0139, a genome-scale metabolic model of Coprobacter fastidiosus (metagenomic species pangenome msp_0139). It holds 17 reactions.
The model file names no subsystems; reactions are grouped by the subsystem or pathway that their identifiers have in BiGG, VMH, KEGG or MetaCyc, so a group may be only a fragment of its pathway.

1. Hexosaminidase (rxn00016), EC 3.2.1.52
   H2O + Chitobiose -> 2 N-Acetyl-D-glucosamine  (cytosol)

2. N-Acyl-D-glucosamine 2-epimerase (rxn00897), EC 5.1.3.8
   N-Acetyl-D-glucosamine <-> N-Acetyl-D-mannosamine  (cytosol)

3. N-Acetylneuraminate pyruvate-lyase (rxn01322), EC 4.1.3.3
   Neu5Ac <-> Pyruvate + N-Acetyl-D-mannosamine  (cytosol)

4. D-Glucosamine 1-phosphate 1,6-phosphomutase (rxn01485), EC 5.4.2.10, 5.4.2.2
   D-Glucosamine1-phosphate <-> D-Glucosamine phosphate  (cytosol)

5. D-Glucosamine-6-phosphate ketol-isomerase(deaminating) (rxn00552), EC 3.5.99.6
   H2O + D-Glucosamine phosphate <-> NH3 + D-fructose-6-phosphate  (cytosol)

6. CDPglucose 4,6-hydro-lyase (rxn01750), EC 4.2.1.45
   CDP-glucose -> H2O + CDP-4-dehydro-6-deoxy-D-glucose  (cytosol)

7. CDP-4-dehydro-3,6-dideoxy-D-glucose:NAD+ 3-oxydoreductase (rxn02432), EC 1.17.1.1
   NADH + H+ + CDP-4-dehydro-6-deoxy-D-glucose -> H2O + NAD + CDP-4-dehydro-3,6-dideoxy-D-glucose  (cytosol)

8. CDP-4-dehydro-3,6-dideoxy-D-glucose:NADP+ 3-oxydoreductase (rxn02433), EC 1.17.1.1
   NADPH + H+ + CDP-4-dehydro-6-deoxy-D-glucose -> H2O + NADP + CDP-4-dehydro-3,6-dideoxy-D-glucose  (cytosol)

9. Acetyl-CoA:D-glucosamine-1-phosphate N-acetyltransferase (rxn03638), EC 2.3.1.157, 2.3.1.4
   Acetyl-CoA + D-Glucosamine1-phosphate -> CoA + H+ + N-Acetyl-D-glucosamine1-phosphate  (cytosol)

10. UTP:N-acetyl-alpha-D-glucosamine-1-phosphate uridylyltransferase (rxn00293), EC 2.7.7.23
   UTP + N-Acetyl-D-glucosamine1-phosphate <-> PPi + UDP-N-acetylglucosamine  (cytosol)

11. Phosphoenolpyruvate:UDP-N-acetyl-D-glucosamine (rxn00461), EC 2.5.1.7
   UDP-N-acetylglucosamine + Phosphoenolpyruvate <-> Phosphate + H+ + UDP-N-acetylglucosamine enolpyruvate  (cytosol)

12. UDP-N-acetylmuramate:NADP+ oxidoreductase (rxn02284), EC 1.1.1.158
   NADH + H+ + UDP-N-acetylglucosamine enolpyruvate -> NAD + UDP-MurNAc  (cytosol)

13. UDP-N-acetylmuramate:NADP+ oxidoreductase (rxn02285), EC 1.1.1.158
   NADPH + H+ + UDP-N-acetylglucosamine enolpyruvate -> NADP + UDP-MurNAc  (cytosol)

14. rxn07474, EC 2.6.1.-
   2-Oxoglutarate + UDP-L-Ara4N -> L-Glutamate + UDP-L-Ara4O  (cytosol)

15. rxn07476, EC 2.7.8.-
   Undecaprenylphosphate + UDP-L-Ara4FN <-> UDP + Undecaprenyl phosphate alpha-L-Ara4FN  (cytosol)

16. N-acetylmuramate 6-phosphate hydrolase (rxn08044), EC 4.2.1.126
   H2O + MurNAc 6-phosphate -> D-Lactate + N-Acetyl-D-glucosamine 6-phosphate  (cytosol)

17. N-Acetyl-D-glucosamine 6-phosphate 2-epimerase (rxn01506), EC 5.1.3.9
   N-Acetyl-D-glucosamine 6-phosphate <-> N-Acetylmannosamine 6-phosphate  (cytosol)